sucrose degradation II (sucrose synthase) in Pseudoflavonifractor capillosus ATCC 29799
Subsystem of Generated by homology with MetaCyc database (JunGeng/Microbiota-D3), a genome-scale metabolic model of Pseudoflavonifractor capillosus ATCC 29799. It holds 3 reactions and 3 genes.

- alpha-D-glucopyranose 1-phosphate + H+ + UTP ⇌ UDP-alpha-D-glucose + diphosphate in the system. UTP-glucose-1-phosphate uridylyltransferase;UTP--glucose-1-phosphate uridylyltransferase;UDP-glucose pyrophosphorylase;UTPmdashglucose-1-phosphate uridylyltransferase;UTP:glucose-1-phosphate uridylyltransferase;UDP-galactose/glucose pyrophosphorylase;UDP-D-glucose pyrophosphorylase (EC 2.7.7.64, 2.7.7.9), encoded by WP_006572926.1. PMID 16829585.
- alpha-D-glucopyranose 1-phosphate ⇌ D-glucose-6-phosphate in the system. phosphoglucomutase;alpha-phosphoglucomutase (EC 5.4.2.2), encoded by WP_006570864.1.
- D-glucose-6-phosphate ⇌ beta-D-fructofuranose 6-phosphate in the system. phosphohexose isomerase;phosphoglucose isomerase;glucose-6-phosphate isomerase;Glucose-6-phosphate isomerase;glucose 6-phosphate isomerase (EC 5.3.1.9), encoded by WP_040648040.1.

Genes: WP_006572926.1, WP_006570864.1, WP_040648040.1